AGORA2 Streptococcus agalactiae MRI Z1 023: Pyruvate metabolism
Organism: Streptococcus agalactiae MRI Z1 023
21 reactions and 35 genes.

1. acetate kinase, EC 2.7.2.1
   Acetate + ATP ⇌ Acetyl phosphate + ADP  (cytosol)
   Genes: SAG0141_RS113985 or QOR44_RS01145

2. phosphotransacetylase, EC 2.3.1.8
   Acetyl-CoA + phosphate ⇌ Acetyl phosphate + CoA  (cytosol)
   Genes: WP_032455489.1 or SAG0141_RS115295

3. acetoin dehydrogenase, EC 1.1.1.5
   (R)-Acetoin + NAD+ → Diacetyl + H+ + NADH  (cytosol)
   Genes: SAG0141_RS111770

4. (R)-Acetoin racemase
   (R)-Acetoin ⇌ (S)-Acetoin  (cytosol)
   Genes: rpe or SAG0141_RS117295

5. alcohol dehydrogenase (glycerol), EC 1.1.1.1
   D-Glyceraldehyde + H+ + NADH ⇌ Glycerol + NAD+  (cytosol)
   Genes: SAG0141_RS116980 or QOR44_RS07990 or SAG0141_RS111235 or SAG0141_RS116975

6. S lactate acetaldehyde lyase formate forming
   L-lactate → Acetaldehyde + Formate  (cytosol)
   Genes: SAG0141_RS120400

7. acetaldehyde dehydrogenase (acetylating), EC 1.2.1.10
   Acetaldehyde + CoA + NAD+ ⇌ Acetyl-CoA + H+ + NADH  (cytosol)
   Genes: SAG0141_RS116975

8. Acetyl-CoA:carbon-dioxide ligase (ADP-forming), EC 6.4.1.2
   Acetyl-CoA + Carboxybiotin-carboxyl-carrier protein → Holocarboxylase (biotin covalent bound to Lys residue of apoC) + Malonyl-CoA  (cytosol)
   Genes: SAG0141_RS114345 and SAG0141_RS114350

9. L-Lactate dehydrogenase, irreversible
   2 Ferricytochrome c + L-lactate → 2 Ferrocytochrome C + 2 H+ + Pyruvate  (cytosol)
   Genes: SAG0141_RS116130 or QOR44_RS04470 or SAG0141_RS113390 or QOR44_RS00905

10. 2-aceto-2-hydroxybutanoate synthase, EC 2.2.1.6
   2-Oxobutanoate + H+ + Pyruvate → (S)-2-Aceto-2-hydroxybutanoate + CO2  (cytosol)
   Genes: alsS

11. D-Lactate Dehydrogenase, EC 1.1.1.28
   D-lactate + NAD+ ⇌ H+ + NADH + Pyruvate  (cytosol)
   Genes: SAG0141_RS112270 or SAG0141_RS112270

12. pyruvate formate lyase, EC 2.3.1.54
   CoA + Pyruvate → Acetyl-CoA + Formate  (cytosol)
   Genes: (SAG0141_RS115920 or SAG0141_RS120355) or (SAG0141_RS119310 or SAG0141_RS120325)

13. L-Lactate dehydrogenase (ubiquinone), EC 1.1.2.3
   L-lactate + Ubiquinone-8 → Pyruvate + Ubiquinol-8  (cytosol)
   Genes: QOR44_RS00905 or QOR44_RS04470 or SAG0141_RS113390 or SAG0141_RS116130

14. L-Lactate dehydrogenase (menaquinone), EC 1.1.2.3
   L-lactate + Menaquinone 8 → Menaquinol 8 + Pyruvate  (cytosol)
   Genes: SAG0141_RS116130 or QOR44_RS04470 or SAG0141_RS113390 or QOR44_RS00905

15. phosphoenolpyruvate carboxylase, reversible, EC 4.1.1.31
   H+ + Oxaloacetate + phosphate ⇌ CO2 + H2O + Phosphoenolpyruvate  (cytosol)
   Genes: SAG0141_RS112575 or ppc

16. Dihydroxyacetone phosphotransferase, EC 2.7.1.121
   glycerone + Phosphoenolpyruvate → Dihydroxyacetone phosphate + Pyruvate  (cytosol)
   Genes: SAG0141_RS118175 or SAG0141_RS118175 or SAG0141_RS118180 or SAG0141_RS118185

17. Pyrophosphate:acetate phosphotransferase
   Acetate + Diphosphate → Acetyl phosphate + phosphate  (cytosol)
   Genes: SAG0141_RS120620 or arcC or arcC or SAG0141_RS120820

18. D-Lactate dehydrogenase irreversible, EC 1.1.2.4, 1.1.2.5
   2 Ferricytochrome c + D-lactate → 2 Ferrocytochrome C + 2 H+ + Pyruvate  (cytosol)
   Genes: SAG0141_RS112270

19. Hydroxyacylglutathione Hydrolase, EC 3.1.2.6
   H2O + (R)-S-lactoylglutathionate(1-) → Reduced glutathione + H+ + D-lactate  (cytosol)
   Genes: SAG0141_RS111765

20. Lactoylglutathione Lyase, EC 4.4.1.5
   Reduced glutathione + methylglyoxal → (R)-S-lactoylglutathionate(1-)  (cytosol)
   Genes: SAG0141_RS118920 or gloA

21. D-lactate dehydrogenase, EC 1.1.2.4
   D-lactate + Ubiquinone-8 → Pyruvate + Ubiquinol-8  (cytosol)
   Genes: SAG0141_RS112270